Glutamate metabolism in Aeromonas veronii AMC34
Subsystem of AGORA2 Aeromonas veronii AMC34, a genome-scale metabolic model of Aeromonas veronii AMC34, version 2.01. It holds 13 reactions and 19 genes.

reaction | equation | compartment | EC | gene rule | PMID
D-Glutamate hydro-lyase (cyclizing) | D-Glutamate ⇌ 5-Oxo-D-proline + H2O | cytosol | - | HMPREF1168_RS08735 | -
glutamate racemase | D-Glutamate ⇌ L-glutamate | cytosol | 5.1.1.3 | 1073383.3.737.peg | -
4-aminobutyrate transaminase | 4-Aminobutanoate + 2-Oxoglutarate ⇌ L-glutamate + Succinic semialdehyde | cytosol | 2.6.1.19 | HMPREF1168_RS18545 | -
ATP:L-glutamate 1-phosphotransferase | ATP + L-glutamate + H+ ⇌ ADP + L-Glutamyl 1-phosphate | cytosol | - | WP_005340965.1 or HMPREF1168_RS00210 | -
Glutamine Synthetase | ATP + L-glutamate + Ammonium → ADP + L-glutamine + H+ + phosphate | cytosol | 6.3.1.2 | 1073383.3.634_18.peg | -
glutaminase | L-glutamine + H2O → L-glutamate + Ammonium | cytosol | 1.4.1.13, 1.4.7.1, 3.5.1.2, 3.5.1.38, 4.3.3.6, 6.3.4.2, 6.3.5.2, 6.3.5.4, 6.3.5.5 | 1073383.3.4026.peg | -
Glutamate Decarboxylase | L-glutamate + H+ → 4-Aminobutanoate + CO2 | cytosol | 4.1.1.15 | HMPREF1168_RS10905 or HMPREF1168_RS00020 or WP_005344160.1 | -
glutamate dehydrogenase (NAD) | L-glutamate + H2O + NAD+ → 2-Oxoglutarate + H+ + NADH + Ammonium | cytosol | 1.4.1.4 | 1073383.3.2847_7.peg | -
glutamate dehydrogenase (NADP) | L-glutamate + H2O + NADP+ ⇌ 2-Oxoglutarate + H+ + NADPH + Ammonium | cytosol | 1.4.1.4 | 1073383.3.3503_8.peg | -
L-Glutamate:NADP+ oxidoreductase (transaminating) | 2 L-glutamate + NADP+ ⇌ 2-Oxoglutarate + L-glutamine + H+ + NADPH | cytosol | 1.4.1.13 | HMPREF1168_RS16735 and HMPREF1168_RS16740 | -
glutamate synthase (NADH2) | 2-Oxoglutarate + L-glutamine + H+ + NADH → 2 L-glutamate + NAD+ | cytosol | 1.4.1.13 | 1073383.3.2225_2.peg or 1073383.3.272_2.peg or 1073383.3.3364_1.peg or 1073383.3.3365_2.peg | -
1-pyrroline-5-carboxylate dehydrogenase | 1-Pyrroline-5-carboxylate + 2 H2O + NAD+ → L-glutamate + H+ + NADH | cytosol | 1.5.1.12 | HMPREF1168_RS00235 | -
1-pyrroline-5-carboxylate dehydrogenase | L-Glutamate 5-semialdehyde + H2O + NAD+ → L-glutamate + 2 H+ + NADH | cytosol | 1.5.1.12 | HMPREF1168_RS00235 | -